Pathway: Quorum sensing - Escherichia coli K-12 W3110
KEGG pathway ecj02024
Organism: Escherichia coli K-12 W3110 (Prokaryotes > Bacteria > Enterobacteria > Escherichia)
Genes are placed on KEGG's reference pathway by orthology. The organism may not use every step.
Class: Cellular Processes > Cellular community - prokaryotes

Quorum sensing (QS) is a regulatory system that allows bacteria to share information about cell density and adjust gene expression accordingly. All QS bacteria produce and release chemical signal molecules called autoinducers (AIs) that increase in concentration as a function of cell density. The most commonly studied AIs belong to one of the following three categories: acylated homoserine lactones, also referred to as AI-1, used by Gram-negative bacteria; peptide signals, used by Gram-positive bacteria; and AI-2, used by both Gram-negative and Gram-positive bacteria. QS can be divided into at least 4 steps: production of AIs by the bacterial cell; release of AIs, either actively or passively, into the surrounding environment; recognition of AIs by specific receptors; and leading to changes in gene regulation once they exceed a threshold concentration. The processes controlled by QS include virulence, competence, conjugation, antibiotic production, motility, sporulation, and biofilm formation.

## Interactions and regulation (reference wiring, genes placed by orthology)
  Key: -> activation, -| inhibition, => induced expression, =| repressed expression, --- binding, -+- dissociation, ..> indirect effect, -/- lost interaction, ... state change.
  qseC -> qseB; kdpE; yfhA (phosphorylation)
  qseB => flhD; flhC
  yfhK -> yfhA (phosphorylation)
  luxS is linked to R-THMF (relation type not given)
  R-THMF is linked to ydeW (relation type not given)
  ydeW =| ego; lsrB; lsrC; lsrD; lsrF; lsrG; ydeV; ydeW
  sdiA => gadB/gadA; gadC
  crp => zur

## Genes
  secA (JW0096): preprotein translocase subunit, ATPase that targets protein precursors to the SecYE core translocon [K03070; EC 7.4.2.8]
  yajC (JW0397): SecYEG protein translocase auxillary subunit [K03210]
  ribD (JW0404): fused diaminohydroxyphosphoribosylaminopyrimidin e deaminase and 5-amino-6-(5-phosphoribosylamino) uracil reductase [K11752; EC 3.5.4.26, 1.1.1.193]
  aroG (JW0737): 3-deoxy-D-arabino-heptulosonate-7-phosphate synthase, phenylalanine repressible [K01626; EC 2.5.1.54]
  oppA (JW1235): oligopeptide transporter subunit [K15580]
  oppB (JW1236): oligopeptide transporter subunit [K15581]
  oppC (JW1237): oligopeptide transporter subunit [K15582]
  oppD (JW1238): oligopeptide transporter subunit [K15583]
  oppF (JW1239): oligopeptide transporter subunit [K10823]
  trpE (JW1256): component I of anthranilate synthase [K01657; EC 4.1.3.27]
  ribA (JW1269): GTP cyclohydrolase II [K01497; EC 3.5.4.25]
  gmr (JW1278): modulator of Rnase II stability [K14051; EC 3.1.4.52]
  mppA (JW1322): murein tripeptide (L-ala-gamma-D-glutamyl-meso-DAP) transporter subunit [K15580]
  ydcS (JW1435): predicted spermidine/putrescine transporter subunit [K02055]
  ydcT (JW1436): predicted spermidine/putrescine transporter subunit [K02052]
  ydcU (JW1437): predicted spermidine/putrescine transporter subunit [K02054]
  ydcV (JW1438): predicted spermidine/putrescine transporter subunit [K02053]
  ydcZ (JW1442): predicted inner membrane protein [K09936]
  ddpF (JW1478): D-Ala-D-Ala transporter subunit [K02032]
  ddpD (JW1479): D-Ala-D-Ala transporter subunit [K02031]
  ddpC (JW1480): D-Ala-D-Ala transporter subunit [K02034]
  ddpB (JW1481): D-Ala-D-Ala transporter subunit [K02033]
  gadC (JW1487): predicted glutamate:gamma-aminobutyric acid antiporter [K20265]
  gadB (JW1488): glutamate decarboxylase B, PLP-dependent [K01580; EC 4.1.1.15]
  ydeV (JW1504): predicted sugar kinase [K11216; EC 2.7.1.189]
  ydeW (JW1505): predicted DNA-binding transcriptional regulator [K11531]
  ego (JW1506): fused AI2 transporter subunits and ATP-binding components of ABC superfamily [K10558]
  lsrC (JW1507): AI2 transporter [K10556]
  lsrD (JW1508): AI2 transporter [K10557]
  lsrB (JW1509): AI2 transporter [K10555]
  lsrF (JW1510): predicted aldolase [K08321; EC 2.3.1.245]
  lsrG (JW1511): conserved hypothetical protein [K11530; EC 5.3.1.32]
  aroH (JW1694): 3-deoxy-D-arabino-heptulosonate-7-phosphate synthase, tryptophan repressible [K01626; EC 2.5.1.54]
  fadD (JW1794): acyl-CoA synthetase [K01897; EC 6.2.1.3]
  flhC (JW1880): DNA-binding transcriptional regulator with FlhD [K02402]
  flhD (JW1881): DNA-binding transcriptional dual regulator with FlhC [K02403]
  sdiA (JW1901): DNA-binding transcriptional activator [K07782]
  rcsA (JW1935): DNA-binding transcriptional co-regulator with RcsB [K07781]
  yfhA (JW2538): predicted DNA-binding response regulator in two-component system [K07715]
  aroF (JW2582): 3-deoxy-D-arabinoheptulosonate-7-phosphate synthase, tyrosine-repressible [K01626; EC 2.5.1.54]
  luxS (JW2662): S-ribosylhomocysteinase [K07173; EC 4.4.1.21]
  ygiS (JW2988): predicted transporter subunit [K02035]
  qseB (JW2993): DNA-binding response regulator in two-component regulatory system with QseC [K07666]
  qseC (JW2994): sensory histidine kinase in two-component regulatory system with QseB [K07645; EC 2.7.13.3]
  secG (JW3142): preprotein translocase membrane subunit [K03075]
  secY (JW3262): preprotein translocase membrane subunit [K03076]
  livF (JW3419): leucine/isoleucine/valine transporter subunit [K01996]
  livG (JW3420): leucine/isoleucine/valine transporter subunit [K01995]
  livM (JW3421): leucine/isoleucine/valine transporter subunit [K01998]
  livH (JW3422): leucine/isoleucine/valine transporter subunit [K01997]
  livK (JW3423): leucine transporter subunit [K01999]
  livJ (JW3425): leucine/isoleucine/valine transporter subunit [K01999]
  ftsY (JW3429): fused Signal Recognition Particle (SRP) receptor [K03110]
  gadA (JW3485): glutamate decarboxylase A, PLP-dependent [K01580; EC 4.1.1.15]
  secB (JW3584): protein export chaperone [K03071]
  yidC (JW3683): cytoplasmic insertase into membrane protein, Sec system [K03217]
  secE (JW3944): preprotein translocase membrane subunit [K03073]
  hfq (JW4130): HF-I, host factor for RNA phage Q beta replication [K03666]
  kdpE (JW5096): DNA-binding response regulator in two-component regulatory system with KdpD [K07667]
  ddpA (JW5240): D-Ala-D-Ala transporter subunit [K02035]
  yfhK (JW5407): predicted sensory kinase in two-component system [K07711; EC 2.7.13.3]
  ffh (JW5414): Signal Recognition Particle (SRP) component with 4.5S RNA (ffs) [K03106; EC 3.6.5.4]
  crp (JW5702): DNA-binding transcriptional dual regulator [K10914]
  zur (JW5714): DNA-binding transcriptional activator, Zn(II)-binding [K09823]

## Compounds on the reference map, across all species
Oxygen; Orthophosphate; Sulfate; Succinate semialdehyde; 4-Aminobutanoate; L-Noradrenaline; L-Adrenaline; L-Fucose; N-Butyryl-L-homoserine lactone; N-(3-Oxooctanoyl)homoserine lactone; N-Heptanoylhomoserine lactone; N-(3-Hydroxy-7-cis-tetradecenoyl)homoserine lactone; 2-Heptyl-3-hydroxy-quinolone; AI-2; 3',5'-Cyclic diGMP; CAI-1; N-Acyl-L-homoserine lactone; cis-11-Methyl-2-dodecenoic acid; 2-Heptyl-4(1H)-quinolone; N-(4-Coumaroyl)-L-homoserine lactone; (4S)-4-Hydroxy-5-phosphooxypentane-2,3-dione; N-(3-Hydroxybutanoyl)-L-homoserine lactone; N-Hexanoyl-L-homoserine lactone; N-(3-Oxohexanoyl)-L-homoserine lactone; N-Octanoyl-L-homoserine lactone; N-3-Hydroxyoctanoyl-L-homoserine lactone; N-3-Oxo-dodecanoyl-L-homoserine lactone; cis-2-Dodecenoic acid; AIP-1; CSP; CSP; Blp; SHP2; SHP3; cCF10; iCF10; cAD1; iAD1; ComX pheromone; PhrA pentapeptide; PhrC pentapeptide; PhrE pentapeptide; PhrF pentapeptide; PhrG pentapeptide; PhrH pentapeptide; PhrK pentapeptide; NprX peptide; PapR peptide; AIP-2; AIP-3; AIP-4; AgrD peptide; AgrD1 peptide; GBAP; R-THMF

## Related pathways
  Flagellar assembly
